Transport, Inner Membrane in Achromobacter xylosoxidans (part 1 of 2)
Subsystem of Achromobacter xylosoxidans JMCD_G1433 (cristalzucsd/Achromobacter_xylosoxidans), a genome-scale metabolic model of Achromobacter xylosoxidans. It holds 255 reactions and 202 genes.
The model file names no subsystems; reactions are grouped by the subsystem or pathway that their identifiers have in BiGG, VMH, KEGG or MetaCyc, so a group may be only a fragment of its pathway.

reaction | equation | compartment | EC | gene rule | PMID
SUCptspp: Sucrose transport via PEP:Pyr  (periplasm) | Phosphoenolpyruvate [cytoplasm] + Sucrose [periplasm] -> Pyruvate [cytoplasm] + Sucrose 6-phosphate [cytoplasm] | several | - | fig|222.467.peg.1113 | -
PYRt2rpp: Pyruvate reversible transport via proton symport (periplasm) | Pyruvate [periplasm] + H+ [periplasm] <-> H+ [cytoplasm] + Pyruvate [cytoplasm] | several | - | - | -
TAURabcpp: Taurine transport via ABC system (periplasm) | ATP [cytoplasm] + H2O [cytoplasm] + Taurine [periplasm] -> H+ [cytoplasm] + ADP [cytoplasm] + Phosphate [cytoplasm] + Taurine [cytoplasm] | several | 3.6.3.36 | fig|222.467.peg.1175 or fig|222.467.peg.1173 or fig|222.467.peg.2262 or fig|222.467.peg.965 or fig|222.467.peg.966 | -
AKGt2rpp: 2-oxoglutarate reversible transport via symport (periplasm) | H+ [periplasm] + 2-Oxoglutarate [periplasm] <-> 2-Oxoglutarate [cytoplasm] + H+ [cytoplasm] | several | - | fig|222.467.peg.2114 or fig|222.467.peg.2114 or fig|222.467.peg.4557 | -
XYLt2pp: D-xylose transport in via proton symport (periplasm) | H+ [periplasm] + D-Xylose [periplasm] -> H+ [cytoplasm] + D-Xylose [cytoplasm] | several | - | fig|222.467.peg.1422 | -
TREptspp: Trehalose transport via PEP:Pyr PTS (periplasm) | Phosphoenolpyruvate [cytoplasm] + Trehalose [periplasm] -> Alpha,alpha'-Trehalose 6-phosphate [cytoplasm] + Pyruvate [cytoplasm] | several | 2.7.1.69 | fig|222.467.peg.477 | -
VALabcpp: L-valine transport via ABC system (periplasm) | L-Valine [periplasm] + ATP [cytoplasm] + H2O [cytoplasm] -> H+ [cytoplasm] + ADP [cytoplasm] + Phosphate [cytoplasm] + L-Valine [cytoplasm] | several | - | (fig|222.467.peg.6959 or fig|222.467.peg.710 or fig|222.467.peg.709 or fig|222.467.peg.594 or fig|222.467.peg.2012 or fig|222.467.peg.4238 or fig|222.467.peg.4284) and (fig|222.467.peg.708 or fig|222.467.peg.592 or fig|222.467.peg.2013 or fig|222.467.peg.3004 or fig|222.467.peg.4237 or fig|222.467.peg.4283) and (fig|222.467.peg.707 or fig|222.467.peg.2014 or fig|222.467.peg.4236) and (fig|222.467.peg.706 or fig|222.467.peg.2016 or fig|222.467.peg.4235) and (fig|222.467.peg.705 or fig|222.467.peg.690) | -
XYLabcpp: D-xylose transport via ABC system (periplasm) | ATP [cytoplasm] + D-Xylose [periplasm] + H2O [cytoplasm] -> H+ [cytoplasm] + ADP [cytoplasm] + Phosphate [cytoplasm] + D-Xylose [cytoplasm] | several | - | fig|222.467.peg.2985 and fig|222.467.peg.2986 and fig|222.467.peg.2987 | -
XYLUt2pp: L-xylulose transport in via proton symport (periplasm) | H+ [periplasm] + L-Xylulose [periplasm] -> H+ [cytoplasm] + L-Xylulose [cytoplasm] | several | - | fig|222.467.peg.3843 and fig|222.467.peg.7396 and fig|222.467.peg.7395 | -
ACACt2pp: Acetoacetate transport via proton symport  (periplasm) | H+ [periplasm] + Acetoacetate [periplasm] <-> H+ [cytoplasm] + Acetoacetate [cytoplasm] | several | - | fig|222.467.peg.4263 | -
ACMANAptspp: N-acetyl-D-mannosamine transport via PTS  (periplasm) | Phosphoenolpyruvate [cytoplasm] + N-Acetyl-D-mannosamine [periplasm] -> N-Acetyl-D-mannosamine 6-phosphate [cytoplasm] + Pyruvate [cytoplasm] | several | - | - | -
ACt4pp: Na+/Acetate symport (periplasm) | Sodium [periplasm] + Acetate [periplasm] -> Acetate [cytoplasm] + Sodium [cytoplasm] | several | - | fig|222.467.peg.6225 | -
ACt2rpp: Acetate reversible transport via proton symport (periplasm) | H+ [periplasm] + Acetate [periplasm] <-> Acetate [cytoplasm] + H+ [cytoplasm] | several | - | fig|222.467.peg.3158 | -
ADEt2rpp: Adenine transport via proton symport (reversible) (periplasm) | H+ [periplasm] + Adenine [periplasm] <-> H+ [cytoplasm] + Adenine [cytoplasm] | several | - | fig|222.467.peg.4159 or fig|222.467.peg.544 or fig|222.467.peg.544 | -
CO2tpp: CO2 transporter via diffusion (periplasm) | CO2 [periplasm] <-> CO2 [cytoplasm] | several | - | none (spontaneous) | -
ALAabcpp: L-alanine transport via ABC system (periplasm) | ATP [cytoplasm] + H2O [cytoplasm] + L-Alanine [periplasm] -> H+ [cytoplasm] + ADP [cytoplasm] + Phosphate [cytoplasm] + L-Alanine [cytoplasm] | several | - | (fig|222.467.peg.6959 or fig|222.467.peg.710 or fig|222.467.peg.709 or fig|222.467.peg.594 or fig|222.467.peg.2012 or fig|222.467.peg.4238 or fig|222.467.peg.4284) and (fig|222.467.peg.708 or fig|222.467.peg.592 or fig|222.467.peg.2013 or fig|222.467.peg.3004 or fig|222.467.peg.4237 or fig|222.467.peg.4283) and (fig|222.467.peg.707 or fig|222.467.peg.2014 or fig|222.467.peg.4236) and (fig|222.467.peg.706 or fig|222.467.peg.2016 or fig|222.467.peg.4235) and (fig|222.467.peg.705 or fig|222.467.peg.690) | -
ALLabcpp: D-allose transport via ABC system (periplasm) | D-Allose [periplasm] + ATP [cytoplasm] + H2O [cytoplasm] -> H+ [cytoplasm] + D-Allose [cytoplasm] + ADP [cytoplasm] + Phosphate [cytoplasm] | several | - | fig|222.467.peg.2986 | -
ASCBptspp: L-ascorbate transport via PEP:Pyr PTS (periplasm) | Phosphoenolpyruvate [cytoplasm] + L-Ascorbate [periplasm] -> L-ascorbate-6-phosphate [cytoplasm] + Pyruvate [cytoplasm] | several | - | fig|222.467.peg.7426 | -
ASPabcpp: L-aspartate transport via ABC system (periplasm) | ATP [cytoplasm] + L-Aspartate [periplasm] + H2O [cytoplasm] -> H+ [cytoplasm] + L-Aspartate [cytoplasm] + ADP [cytoplasm] + Phosphate [cytoplasm] | several | 3.6.3.21 | (fig|222.467.peg.4846 or fig|222.467.peg.5478) and (fig|222.467.peg.4844 or fig|222.467.peg.5475 or fig|222.467.peg.1092 or fig|222.467.peg.3206 or fig|222.467.peg.4164 or fig|222.467.peg.4400) and (fig|222.467.peg.4845 or fig|222.467.peg.5477 or fig|222.467.peg.5581 or fig|222.467.peg.944) and fig|222.467.peg.4847 | -
ASPtpp: L-aspartate uptake via facillitated diffusion | L-Aspartate [periplasm] <-> L-Aspartate [cytoplasm] | several | - | fig|222.467.peg.3006 | -
ASPt2pp: L-aspartate transport in via proton symport (periplasm) | H+ [periplasm] + L-Aspartate [periplasm] -> H+ [cytoplasm] + L-Aspartate [cytoplasm] | several | - | fig|222.467.peg.7139 | -
GUAtpp: Guanine transport via diffusion (periplasm) | Guanine [periplasm] <-> Guanine [cytoplasm] | several | - | fig|222.467.peg.544 | -
ASPt2_2pp: Aspartate transport via proton symport (2 H) (periplasm) | 2 H+ [periplasm] + L-Aspartate [periplasm] -> 2 H+ [cytoplasm] + L-Aspartate [cytoplasm] | several | - | fig|222.467.peg.7139 | -
HYXNtpp: Hypoxanthine transport (periplasm) | Hypoxanthine [periplasm] <-> Hypoxanthine [cytoplasm] | several | - | fig|222.467.peg.544 | -
NACtpp: Nicotinic acid uptake (periplasm) | Nicotinate [periplasm] -> Nicotinate [cytoplasm] | several | - | - | -
CRNt7pp: Carnitine/butyrobetaine antiporter (periplasm) | Gamma-butyrobetaine [cytoplasm] + L-Carnitine [periplasm] -> Gamma-butyrobetaine [periplasm] + L-Carnitine [cytoplasm] | several | - | fig|222.467.peg.6418 | -
DINSt2pp: Deoxyinosine transport in via proton symport (periplasm) | Deoxyinosine [periplasm] + H+ [periplasm] -> H+ [cytoplasm] + Deoxyinosine [cytoplasm] | several | - | fig|222.467.peg.2186 | -
DURIt2pp: Deoxyuridine transport in via proton symport (periplasm) | H+ [periplasm] + Deoxyuridine [periplasm] -> Deoxyuridine [cytoplasm] + H+ [cytoplasm] | several | - | fig|222.467.peg.2131 | -
FRUptspp: D-fructose transport via PEP:Pyr PTS (periplasm) | Phosphoenolpyruvate [cytoplasm] + D-Fructose [periplasm] -> D-Fructose 1-phosphate [cytoplasm] + Pyruvate [cytoplasm] | several | - | fig|222.467.peg.7426 and fig|222.467.peg.7425 | -
GALCTt2rpp: D-galactarte transport via proton symport, reversible (periplasm) | H+ [periplasm] + D-Galactarate [periplasm] <-> H+ [cytoplasm] + D-Galactarate [cytoplasm] | several | - | fig|222.467.peg.4151 | -
FUMt2_2pp: Fumarate transport via proton symport (2 H) (periplasm) | Fumarate [periplasm] + 2 H+ [periplasm] -> 2 H+ [cytoplasm] + Fumarate [cytoplasm] | several | - | fig|222.467.peg.7139 | -
FUMt1pp: Fumarate transport via diffusion in (periplasm) | Fumarate [periplasm] <-> Fumarate [cytoplasm] | several | - | fig|222.467.peg.3006 | -
SUCFUMtpp: Succinate:fumarate antiporter (periplasm) | Fumarate [periplasm] + Succinate [cytoplasm] <-> Succinate [periplasm] + Fumarate [cytoplasm] | several | - | - | -
SUCCt2_2pp: Succinate transport via proton symport (2 H) (periplasm) | 2 H+ [periplasm] + Succinate [periplasm] -> 2 H+ [cytoplasm] + Succinate [cytoplasm] | several | - | fig|222.467.peg.7139 or fig|222.467.peg.3221 | -
TARTRt7pp: Tartrate/succinate antiporter (periplasm) | L-tartrate [periplasm] + Succinate [cytoplasm] <-> L-tartrate [cytoplasm] + Succinate [periplasm] | several | - | fig|222.467.peg.4452 | -
SUCMALtpp: Succinate:malate antiporter (periplasm) | L-Malate [periplasm] + Succinate [cytoplasm] <-> Succinate [periplasm] + L-Malate [cytoplasm] | several | - | - | -
SUCCt1pp: Succinate transport via diffusion in (periplasm) | Succinate [periplasm] <-> Succinate [cytoplasm] | several | - | fig|222.467.peg.3006 | -
CITt7pp: Citrate transport via succinate antiport (periplasm) | Citrate [periplasm] + Succinate [cytoplasm] -> Succinate [periplasm] + Citrate [cytoplasm] | several | - | fig|222.467.peg.4452 | -
CSNt2pp: Cytosine transport in via proton symport (periplasm) | H+ [periplasm] + Cytosine [periplasm] -> H+ [cytoplasm] + Cytosine [cytoplasm] | several | - | - | -
ACALDtpp: Acetaldehyde reversible transport (periplasm) | Acetaldehyde [periplasm] <-> Acetaldehyde [cytoplasm] | several | - | none (spontaneous) | -
DDGLCNt2rpp: 2-dehydro-3-deoxy-D-gluconate transport via proton symport, reversible (periplasm) | H+ [periplasm] + 2-Dehydro-3-deoxy-D-gluconate [periplasm] <-> 2-Dehydro-3-deoxy-D-gluconate [cytoplasm] + H+ [cytoplasm] | several | - | fig|222.467.peg.2605 | -
BUTSO3abcpp: Butanesulfonate transport via ABC system (periplasm) | ATP [cytoplasm] + Butanesulfonate [periplasm] + H2O [cytoplasm] -> H+ [cytoplasm] + ADP [cytoplasm] + Phosphate [cytoplasm] + Butanesulfonate [cytoplasm] | several | - | (fig|222.467.peg.5248 and fig|222.467.peg.5243 and fig|222.467.peg.5241) or (fig|222.467.peg.1175 and fig|222.467.peg.1173 and (fig|222.467.peg.1174 or fig|222.467.peg.1174)) | -
BUTt2rpp: Butyrate transport via proton symport, reversible (periplasm) | H+ [periplasm] + Butyrate (n-C4:0) [periplasm] <-> H+ [cytoplasm] + Butyrate (n-C4:0) [cytoplasm] | several | - | fig|222.467.peg.4263 | -
FEENTERtpp: Enterochelin transport (secretion) | H+ [periplasm] + Enterochelin [cytoplasm] -> H+ [cytoplasm] + Enterochelin [periplasm] | several | - | fig|222.467.peg.4977 | -
SULFACabcpp: Sulfoacetate transport via ABC system (periplasm) | ATP [cytoplasm] + Sulfoacetate [periplasm] + H2O [cytoplasm] -> H+ [cytoplasm] + Sulfoacetate [cytoplasm] + ADP [cytoplasm] + Phosphate [cytoplasm] | several | - | (fig|222.467.peg.5248 and fig|222.467.peg.5243 and fig|222.467.peg.5241) or fig|222.467.peg.965 or fig|222.467.peg.966 | -
PHEMEabcpp: Protoheme transport via ABC system (periplasm) | ATP [cytoplasm] + H2O [cytoplasm] + Protoheme [cytoplasm] -> H+ [cytoplasm] + Protoheme [periplasm] + ADP [cytoplasm] + Phosphate [cytoplasm] | several | 3.6.3.41 | (fig|222.467.peg.49 or fig|222.467.peg.52) and fig|222.467.peg.54 and fig|222.467.peg.53 and fig|222.467.peg.52 | -
CRNt8pp: L-carnitine/D-carnitine antiporter (periplasm) | L-Carnitine [periplasm] + D-Carnitine [cytoplasm] -> D-Carnitine [periplasm] + L-Carnitine [cytoplasm] | several | - | fig|222.467.peg.6418 | -
PACALDt2rpp: Phenylacetaldehyde reversible transport via proton symport (periplasm) | H+ [periplasm] + Phenylacetaldehyde [periplasm] <-> H+ [cytoplasm] + Phenylacetaldehyde [cytoplasm] | several | - | - | -
ISETACabcpp: Isethionate transport via ABC system (periplasm) | Isethionic acid [periplasm] + ATP [cytoplasm] + H2O [cytoplasm] -> H+ [cytoplasm] + ADP [cytoplasm] + Phosphate [cytoplasm] + Isethionic acid [cytoplasm] | several | - | (fig|222.467.peg.1175 and fig|222.467.peg.1173 and (fig|222.467.peg.1174 or fig|222.467.peg.1174)) or (fig|222.467.peg.5248 and fig|222.467.peg.5243 and fig|222.467.peg.5241) or fig|222.467.peg.965 | -
INOSTt4pp: Na+/myo-inositol symporter (periplasm) | Sodium [periplasm] + Myo-Inositol [periplasm] -> Myo-Inositol [cytoplasm] + Sodium [cytoplasm] | several | - | - | -
MSO3abcpp: Methanesulfonate transport via ABC system (periplasm) | ATP [cytoplasm] + H2O [cytoplasm] + Methanesulfonate [periplasm] -> H+ [cytoplasm] + ADP [cytoplasm] + Phosphate [cytoplasm] + Methanesulfonate [cytoplasm] | several | - | (fig|222.467.peg.5248 and fig|222.467.peg.5243 and fig|222.467.peg.5241) or fig|222.467.peg.966 or fig|222.467.peg.965 | -
FALDtpp: Formaldehyde transport via diffusion (periplasm) | Formaldehyde [periplasm] <-> Formaldehyde [cytoplasm] | several | - | none (spontaneous) | -
SKMt2pp: Shikimate transport in via proton symport (periplasm) | H+ [periplasm] + Shikimate [periplasm] -> H+ [cytoplasm] + Shikimate [cytoplasm] | several | - | fig|222.467.peg.119 | -
L_LACt2rpp: L-lactate reversible transport via proton symport (periplasm) | H+ [periplasm] + L-Lactate [periplasm] <-> H+ [cytoplasm] + L-Lactate [cytoplasm] | several | - | - | -
MALt2_2pp: Malate transport via proton symport (2 H) (periplasm) | 2 H+ [periplasm] + L-Malate [periplasm] -> 2 H+ [cytoplasm] + L-Malate [cytoplasm] | several | - | fig|222.467.peg.7139 | -
MALt2_3pp: Malate transport via proton symport (3 H) (periplasm) | 3 H+ [periplasm] + L-Malate [periplasm] -> 3 H+ [cytoplasm] + L-Malate [cytoplasm] | several | - | fig|222.467.peg.6111 or fig|222.467.peg.4529 or fig|222.467.peg.6152 or fig|222.467.peg.5028 or fig|222.467.peg.1214 | -
CPGNabcpp: Coprogen transport via ABC system (periplasm) | ATP [cytoplasm] + H2O [cytoplasm] + Coprogen [periplasm] -> H+ [cytoplasm] + ADP [cytoplasm] + Phosphate [cytoplasm] + Coprogen [cytoplasm] | several | - | fig|222.467.peg.3414 and fig|222.467.peg.1010 | -
MANGLYCptspp: 2-O-alpha-mannosyl-D-glycerate transport via PEP:Pyr PTS (periplasm) | Phosphoenolpyruvate [cytoplasm] + 2(alpha-D-Mannosyl)-D-glycerate [periplasm] -> 2(alpha-D-Mannosyl-6-phosphate)-D-glycerate [cytoplasm] + Pyruvate [cytoplasm] | several | - | fig|222.467.peg.4432 and fig|222.467.peg.7426 | -
MNLptspp: Mannitol transport via PEP:Pyr PTS (periplasm) | Phosphoenolpyruvate [cytoplasm] + D-Mannitol [periplasm] -> D-Mannitol 1-phosphate [cytoplasm] + Pyruvate [cytoplasm] | several | - | fig|222.467.peg.7426 | -
NMNPtpp: NMN permease (periplasm) | NMN [periplasm] -> NMN [cytoplasm] | several | - | fig|222.467.peg.3 or fig|222.467.peg.6822 | -
PNTOt4pp: Pantothenate sodium symporter (periplasm) | (R)-Pantothenate [periplasm] + Sodium [periplasm] -> (R)-Pantothenate [cytoplasm] + Sodium [cytoplasm] | several | - | - | -
METDabcpp: D-methionine transport via ABC system (periplasm) | ATP [cytoplasm] + H2O [cytoplasm] + D-Methionine [periplasm] -> H+ [cytoplasm] + D-Methionine [cytoplasm] + ADP [cytoplasm] + Phosphate [cytoplasm] | several | - | ((fig|222.467.peg.5238 or fig|222.467.peg.5247 or fig|222.467.peg.5891 or fig|222.467.peg.731 or fig|222.467.peg.2205 or fig|222.467.peg.4305 or fig|222.467.peg.4448) and (fig|222.467.peg.5245 or fig|222.467.peg.5889)) or fig|222.467.peg.5246 or fig|222.467.peg.5890 or fig|222.467.peg.2203 | -
IDONt2rpp: L-idonate transport via proton symport, reversible (periplasm) | H+ [periplasm] + L-Idonate [periplasm] <-> H+ [cytoplasm] + L-Idonate [cytoplasm] | several | 3.6.3 | fig|222.467.peg.5051 | -
ILEabcpp: L-isoleucine transport via ABC system (periplasm) | ATP [cytoplasm] + L-Isoleucine [periplasm] + H2O [cytoplasm] -> H+ [cytoplasm] + ADP [cytoplasm] + Phosphate [cytoplasm] + L-Isoleucine [cytoplasm] | several | - | (fig|222.467.peg.6959 or fig|222.467.peg.710 or fig|222.467.peg.709 or fig|222.467.peg.594 or fig|222.467.peg.2012 or fig|222.467.peg.4238 or fig|222.467.peg.4284) and (fig|222.467.peg.708 or fig|222.467.peg.592 or fig|222.467.peg.2013 or fig|222.467.peg.3004 or fig|222.467.peg.4237 or fig|222.467.peg.4283) and (fig|222.467.peg.707 or fig|222.467.peg.2014 or fig|222.467.peg.4236) and (fig|222.467.peg.706 or fig|222.467.peg.2016 or fig|222.467.peg.4235) and (fig|222.467.peg.705 or fig|222.467.peg.690) | -
INDOLEt2pp: Indole transport via proton symport, irreversible (periplasm) | H+ [cytoplasm] + Indole [cytoplasm] -> H+ [periplasm] + Indole [periplasm] | several | - | fig|222.467.peg.251 and fig|222.467.peg.250 and fig|222.467.peg.5440 | -
PROabcpp: L-proline transport via ABC system (periplasm) | ATP [cytoplasm] + L-Proline [periplasm] + H2O [cytoplasm] -> H+ [cytoplasm] + ADP [cytoplasm] + Phosphate [cytoplasm] + L-Proline [cytoplasm] | several | - | fig|222.467.peg.2993 and fig|222.467.peg.2994 | -
PROt4pp: Na+/Proline-L symporter (periplasm) | Sodium [periplasm] + L-Proline [periplasm] -> L-Proline [cytoplasm] + Sodium [cytoplasm] | several | - | fig|222.467.peg.5178 | -
PTRCabcpp: Putrescine transport via ABC system (periplasm) | Putrescine [periplasm] + ATP [cytoplasm] + H2O [cytoplasm] -> H+ [cytoplasm] + ADP [cytoplasm] + Phosphate [cytoplasm] + Putrescine [cytoplasm] | several | 3.6.3.31 | (fig|222.467.peg.7093 and fig|222.467.peg.7094 and fig|222.467.peg.7092 and fig|222.467.peg.7095) or (fig|222.467.peg.3052 and (fig|222.467.peg.3053 or fig|222.467.peg.572) and fig|222.467.peg.3057 and fig|222.467.peg.3056) | -
PTRCORNt7pp: Putrescine/ornithine antiporter (periplasm) | Putrescine [periplasm] + Ornithine [cytoplasm] <-> Ornithine [periplasm] + Putrescine [cytoplasm] | several | - | fig|222.467.peg.6004 | -
ORNabcpp: Ornithine transport via ABC system (periplasm) | ATP [cytoplasm] + Ornithine [periplasm] + H2O [cytoplasm] -> H+ [cytoplasm] + ADP [cytoplasm] + Phosphate [cytoplasm] + Ornithine [cytoplasm] | several | 3.6.3.21 | fig|222.467.peg.1997 and fig|222.467.peg.3439 and fig|222.467.peg.3438 | -
ADOCBLabcpp: Adenosylcobalamin transport via ABC system (periplasm) | ATP [cytoplasm] + Adenosylcobalamin [periplasm] + H2O [cytoplasm] -> Adenosylcobalamin [cytoplasm] + H+ [cytoplasm] + ADP [cytoplasm] + Phosphate [cytoplasm] | several | - | fig|222.467.peg.3414 and fig|222.467.peg.3413 | -
CRNabcpp: L-carnitine transport via ABC system (periplasm) | ATP [cytoplasm] + L-Carnitine [periplasm] + H2O [cytoplasm] -> H+ [cytoplasm] + ADP [cytoplasm] + Phosphate [cytoplasm] + L-Carnitine [cytoplasm] | several | - | fig|222.467.peg.2993 and fig|222.467.peg.2994 | -
CTBTabcpp: Crotonobetaine transport via ABC system (periplasm) | Crotonobetaine [periplasm] + ATP [cytoplasm] + H2O [cytoplasm] -> H+ [cytoplasm] + Crotonobetaine [cytoplasm] + ADP [cytoplasm] + Phosphate [cytoplasm] | several | - | (fig|222.467.peg.2995 or fig|222.467.peg.6505) and fig|222.467.peg.2993 | -
FRUURt2rpp: D-fructuronate transport via proton symport, reversible (periplasm) | H+ [periplasm] + D-Fructuronate [periplasm] <-> H+ [cytoplasm] + D-Fructuronate [cytoplasm] | several | - | fig|222.467.peg.5051 | -
RIBabcpp: D-ribose transport via ABC system (periplasm) | ATP [cytoplasm] + D-Ribose [periplasm] + H2O [cytoplasm] -> H+ [cytoplasm] + D-Ribose [cytoplasm] + ADP [cytoplasm] + Phosphate [cytoplasm] | several | 3.6.3.17 | fig|222.467.peg.2987 and fig|222.467.peg.2986 | -
GLYCAt2rpp: D-glycerate transport via proton symport, reversible (periplasm) | H+ [periplasm] + (R)-Glycerate [periplasm] <-> H+ [cytoplasm] + (R)-Glycerate [cytoplasm] | several | - | fig|222.467.peg.4151 or fig|222.467.peg.4151 | -
MMETt2pp: S-methylmethionine permease (periplasm) | H+ [periplasm] + S-Methyl-L-methionine [periplasm] -> H+ [cytoplasm] + S-Methyl-L-methionine [cytoplasm] | several | - | fig|222.467.peg.638 | -
GLYCLTt4pp: Glycolate transport via sodium symport (periplasm) | Sodium [periplasm] + Glycolate [periplasm] -> Glycolate [cytoplasm] + Sodium [cytoplasm] | several | - | fig|222.467.peg.6225 | -
GLYCLTt2rpp: Glycolate transport via proton symport, reversible (periplasm) | H+ [periplasm] + Glycolate [periplasm] <-> H+ [cytoplasm] + Glycolate [cytoplasm] | several | - | - | -
GLYCtpp: Glycerol transport via channel (periplasm) | Glycerol [cytoplasm] <-> Glycerol [periplasm] | several | - | - | -
H2Otpp: H2O transport via diffusion (periplasm) | H2O [periplasm] <-> H2O [cytoplasm] | several | - | fig|222.467.peg.1946 | -
GLNabcpp: L-glutamine transport via ABC system (periplasm) | ATP [cytoplasm] + L-Glutamine [periplasm] + H2O [cytoplasm] -> H+ [cytoplasm] + ADP [cytoplasm] + Phosphate [cytoplasm] + L-Glutamine [cytoplasm] | several | 3.6.3.21 | fig|222.467.peg.615 and fig|222.467.peg.616 and fig|222.467.peg.613 | -
GLUabcpp: L-glutamate transport via ABC system (periplasm) | ATP [cytoplasm] + H2O [cytoplasm] + L-Glutamate [periplasm] -> H+ [cytoplasm] + ADP [cytoplasm] + Phosphate [cytoplasm] + L-Glutamate [cytoplasm] | several | 3.6.3.21 | fig|222.467.peg.4846 and fig|222.467.peg.4844 and fig|222.467.peg.4845 and fig|222.467.peg.4847 | -
GLUABUTt7pp: 4-aminobutyrate/glutamate antiport (periplasm) | 4-Aminobutanoate [cytoplasm] + L-Glutamate [periplasm] <-> 4-Aminobutanoate [periplasm] + L-Glutamate [cytoplasm] | several | - | fig|222.467.peg.3433 | -
ABUTt2pp: 4-aminobutyrate transport in via proton symport (periplasm) | H+ [periplasm] + 4-Aminobutanoate [periplasm] -> H+ [cytoplasm] + 4-Aminobutanoate [cytoplasm] | several | - | fig|222.467.peg.2427 | -
GLUt2rpp: L-glutamate transport via proton symport, reversible (periplasm) | H+ [periplasm] + L-Glutamate [periplasm] <-> H+ [cytoplasm] + L-Glutamate [cytoplasm] | several | - | fig|222.467.peg.7139 | -
HISabcpp: L-histidine transport via ABC system (periplasm) | L-Histidine [periplasm] + ATP [cytoplasm] + H2O [cytoplasm] -> H+ [cytoplasm] + ADP [cytoplasm] + Phosphate [cytoplasm] + L-Histidine [cytoplasm] | several | 3.6.3.21 | (fig|222.467.peg.1997 and fig|222.467.peg.3439) or fig|222.467.peg.3438 or fig|222.467.peg.3440 | -
GLUt4pp: Na+/glutamate symport (periplasm) | Sodium [periplasm] + L-Glutamate [periplasm] -> L-Glutamate [cytoplasm] + Sodium [cytoplasm] | several | - | fig|222.467.peg.5768 | -
GLYALDtpp: Glyceraldehyde facilitated diffusion (periplasm) | D-Glyceraldehyde [periplasm] <-> D-Glyceraldehyde [cytoplasm] | several | - | fig|222.467.peg.1946 | -
14GLUCANabcpp: 1,4-alpha-D-glucan transport via ABC system (periplasm) | 1,4-alpha-D-glucan [periplasm] + ATP [cytoplasm] + H2O [cytoplasm] -> H+ [cytoplasm] + ADP [cytoplasm] + Phosphate [cytoplasm] + 1,4-alpha-D-glucan [cytoplasm] | several | - | fig|222.467.peg.697 and fig|222.467.peg.699 | -
GALURt2rpp: D-galacturonate transport via proton symport, reversible (periplasm) | H+ [periplasm] + D-Galacturonate [periplasm] <-> H+ [cytoplasm] + D-Galacturonate [cytoplasm] | several | - | fig|222.467.peg.4151 or fig|222.467.peg.3842 | -
GLCNt2rpp: D-gluconate transport via proton symport, reversible (periplasm) | H+ [periplasm] + D-Gluconate [periplasm] <-> H+ [cytoplasm] + D-Gluconate [cytoplasm] | several | - | fig|222.467.peg.5051 | -
GLCptspp: D-glucose transport via PEP:Pyr PTS (periplasm) | Phosphoenolpyruvate [cytoplasm] + D-Glucose [periplasm] -> D-Glucose 6-phosphate [cytoplasm] + Pyruvate [cytoplasm] | several | - | fig|222.467.peg.7426 | -
GLCRt2rpp: D-glucarate transport via proton symport, reversible (periplasm) | H+ [periplasm] + D-Glucarate [periplasm] <-> H+ [cytoplasm] + D-Glucarate [cytoplasm] | several | - | fig|222.467.peg.4151 | -
UREAtpp: Urea transport via facilitate diffusion (periplasm) | Urea [periplasm] <-> Urea [cytoplasm] | several | - | fig|222.467.peg.1166 | -
XANt2pp: Xanthine transport in via proton symport (periplasm) | H+ [periplasm] + Xanthine [periplasm] -> H+ [cytoplasm] + Xanthine [cytoplasm] | several | - | fig|222.467.peg.4159 | -
GLYC3Pabcpp: Sn-Glycerol 3-phosphate transport via ABC system (periplasm) | ATP [cytoplasm] + H2O [cytoplasm] + Glycerol 3-phosphate [periplasm] -> H+ [cytoplasm] + Glycerol 3-phosphate [cytoplasm] + ADP [cytoplasm] + Phosphate [cytoplasm] | several | 3.6.3.20 | fig|222.467.peg.700 and fig|222.467.peg.697 and fig|222.467.peg.698 and fig|222.467.peg.699 | -
GLCURt2rpp: D-glucuronate transport via proton symport, reversible (periplasm) | H+ [periplasm] + D-Glucuronate [periplasm] <-> H+ [cytoplasm] + D-Glucuronate [cytoplasm] | several | - | fig|222.467.peg.2605 | -
ACMUMptspp: N-acetylmuramate transport via PEP:Pyr PTS (periplasm) | Phosphoenolpyruvate [cytoplasm] + N-Acetylmuramate [periplasm] -> N-acetylmuramate 6-phosphate [cytoplasm] + Pyruvate [cytoplasm] | several | - | fig|222.467.peg.7426 | -
GALabcpp: D-galactose transport via ABC system (periplasm) | D-Galactose [periplasm] + ATP [cytoplasm] + H2O [cytoplasm] -> H+ [cytoplasm] + ADP [cytoplasm] + Phosphate [cytoplasm] + D-Galactose [cytoplasm] | several | 3.6.3.17 | fig|222.467.peg.2987 and fig|222.467.peg.2986 | -
GUAt2pp: Guanine transport in via proton symport (periplasm) | H+ [periplasm] + Guanine [periplasm] -> H+ [cytoplasm] + Guanine [cytoplasm] | several | - | fig|222.467.peg.4159 | -
ARBTNabcpp: Aerobactin transport via ABC system (periplasm) | ATP [cytoplasm] + Aerobactin [periplasm] + H2O [cytoplasm] -> H+ [cytoplasm] + ADP [cytoplasm] + Phosphate [cytoplasm] + Aerobactin [cytoplasm] | several | - | fig|222.467.peg.3414 or fig|222.467.peg.1010 | -
ASO3t8pp: Arsenite efflux via ATP hydrolysis (periplasm) | Arsenite [cytoplasm] + ATP [cytoplasm] + H2O [cytoplasm] -> H+ [cytoplasm] + ADP [cytoplasm] + Phosphate [cytoplasm] + Arsenite [periplasm] | several | 3.6.3.16 | fig|222.467.peg.2857 | -
H2St1pp: H2s transport (periplasm) | Hydrogen sulfide [cytoplasm] -> Hydrogen sulfide [periplasm] | several | - | none (spontaneous) | -
CELBpts: Cellobiose transport via PEPPyr PTS | Phosphoenolpyruvate [cytoplasm] + Cellobiose [extracellular] -> 6-Phospho-beta-D-glucosyl-(1,4)-D-glucose [cytoplasm] + Pyruvate [cytoplasm] | several | - | fig|222.467.peg.7426 and fig|222.467.peg.3518 | -
MANptspp: D-mannose transport via PEP:Pyr PTS (periplasm) | D-Mannose [periplasm] + Phosphoenolpyruvate [cytoplasm] -> D-Mannose 6-phosphate [cytoplasm] + Pyruvate [cytoplasm] | several | - | fig|222.467.peg.7426 | -
MALTptspp: Maltose transport via PEP:Pyr PTS (periplasm) | Maltose [periplasm] + Phosphoenolpyruvate [cytoplasm] -> Maltose 6'-phosphate [cytoplasm] + Pyruvate [cytoplasm] | several | - | fig|222.467.peg.7426 | -
GLCabcpp: D-glucose transport via ABC system (periplasm) | ATP [cytoplasm] + H2O [cytoplasm] + D-Glucose [periplasm] -> H+ [cytoplasm] + ADP [cytoplasm] + Phosphate [cytoplasm] + D-Glucose [cytoplasm] | several | 3.6.3.17 | fig|222.467.peg.2986 and fig|222.467.peg.2987 | -
HOMt2pp: L-homoserineserine efflux via proton symport | H+ [periplasm] + L-Homoserine [cytoplasm] -> H+ [cytoplasm] + L-Homoserine [periplasm] | several | - | fig|222.467.peg.4318 or fig|222.467.peg.4314 or fig|222.467.peg.4956 or fig|222.467.peg.4990 or fig|222.467.peg.5025 or fig|222.467.peg.5789 or fig|222.467.peg.7554 or fig|222.467.peg.2235 or fig|222.467.peg.2772 or fig|222.467.peg.4314 or fig|222.467.peg.4386 or fig|222.467.peg.4386 | -
ACSERtpp: O-Acetyl-L-serine export via facilitated transport | O-Acetyl-L-serine [cytoplasm] -> O-Acetyl-L-serine [periplasm] | several | - | fig|222.467.peg.5789 or fig|222.467.peg.4849 | -
G3PGabcpp: Sn-glycerol-3-phosphoglycerol transport via ABC system (periplasm) | ATP [cytoplasm] + H2O [cytoplasm] + Glycerophosphoglycerol [periplasm] -> Glycerophosphoglycerol [cytoplasm] + H+ [cytoplasm] + ADP [cytoplasm] + Phosphate [cytoplasm] | several | - | fig|222.467.peg.700 and fig|222.467.peg.697 and fig|222.467.peg.698 and fig|222.467.peg.699 | -
G3PIabcpp: Sn-glycerol-3-phosphoethanolamine transport via ABC system (periplasm) | ATP [cytoplasm] + H2O [cytoplasm] + Sn-Glycero-3-phospho-1-inositol [periplasm] -> H+ [cytoplasm] + ADP [cytoplasm] + Phosphate [cytoplasm] + Sn-Glycero-3-phospho-1-inositol [cytoplasm] | several | - | fig|222.467.peg.700 and fig|222.467.peg.697 and fig|222.467.peg.698 and fig|222.467.peg.699 | -
G3PSabcpp: Sn-glycerol-3-phosphoserine transport via ABC system (periplasm) | ATP [cytoplasm] + H2O [cytoplasm] + Glycerophosphoserine [periplasm] -> Glycerophosphoserine [cytoplasm] + H+ [cytoplasm] + ADP [cytoplasm] + Phosphate [cytoplasm] | several | - | fig|222.467.peg.700 and fig|222.467.peg.697 and fig|222.467.peg.698 and fig|222.467.peg.699 | -
PG161abcpp: Phosphatidylglycerol transport via ABC system (n-C16:1, periplasm) | Phosphatidylglycerol (dihexadec-9-enoyl, n-C16:1) [cytoplasm] + ATP [cytoplasm] + H2O [cytoplasm] -> H+ [cytoplasm] + ADP [cytoplasm] + Phosphate [cytoplasm] + Phosphatidylglycerol (dihexadec-9-enoyl, n-C16:1) [periplasm] | several | - | fig|222.467.peg.7128 | -
PGP120abcpp: Phosphatidylglycerophosphate transport via ABC system (n-C12:0, periplasm) | ATP [cytoplasm] + H2O [cytoplasm] + Phosphatidylglycerophosphate (didodecanoyl, n-C12:0) [cytoplasm] -> H+ [cytoplasm] + ADP [cytoplasm] + Phosphate [cytoplasm] + Phosphatidylglycerophosphate (didodecanoyl, n-C12:0) [periplasm] | several | - | fig|222.467.peg.7128 | -
PGP161abcpp: Phosphatidylglycerophosphate transport via ABC system (n-C16:1, periplasm) | ATP [cytoplasm] + Phosphatidylglycerophosphate (dihexadec-9-enoyl, n-C16:1) [cytoplasm] + H2O [cytoplasm] -> H+ [cytoplasm] + ADP [cytoplasm] + Phosphate [cytoplasm] + Phosphatidylglycerophosphate (dihexadec-9-enoyl, n-C16:1) [periplasm] | several | - | fig|222.467.peg.7128 | -
PGP181abcpp: Phosphatidylglycerophosphate transport via ABC system (n-C18:1, periplasm) | ATP [cytoplasm] + H2O [cytoplasm] + Phosphatidylglycerophosphate (dioctadec-11-enoyl, n-C18:1) [cytoplasm] -> H+ [cytoplasm] + ADP [cytoplasm] + Phosphate [cytoplasm] + Phosphatidylglycerophosphate (dioctadec-11-enoyl, n-C18:1) [periplasm] | several | - | fig|222.467.peg.7128 | -
PA120abcpp: Phosphatidate transport via ABC system (n-C12:0, periplasm) | ATP [cytoplasm] + H2O [cytoplasm] + 1,2-didodecanoyl-sn-glycerol 3-phosphate [cytoplasm] -> H+ [cytoplasm] + ADP [cytoplasm] + Phosphate [cytoplasm] + 1,2-didodecanoyl-sn-glycerol 3-phosphate [periplasm] | several | - | fig|222.467.peg.7128 | -
PA160abcpp: Phosphatidate transport via ABC system (n-C16:0, periplasm) | 1,2-dihexadecanoyl-sn-glycerol 3-phosphate [cytoplasm] + ATP [cytoplasm] + H2O [cytoplasm] -> H+ [cytoplasm] + ADP [cytoplasm] + Phosphate [cytoplasm] + 1,2-dihexadecanoyl-sn-glycerol 3-phosphate [periplasm] | several | - | fig|222.467.peg.7128 | -
HEXt2rpp: Hexanoate transport via proton symport, reversible (periplasm) | H+ [periplasm] + Hexanoate (n-C6:0) [periplasm] <-> H+ [cytoplasm] + Hexanoate (n-C6:0) [cytoplasm] | several | - | fig|222.467.peg.4263 | -
G3PEabcpp: Sn-glycerol-3-phosphoethanolamine transport via ABC system (periplasm) | Sn-Glycero-3-phosphoethanolamine [periplasm] + ATP [cytoplasm] + H2O [cytoplasm] -> H+ [cytoplasm] + ADP [cytoplasm] + Phosphate [cytoplasm] + Sn-Glycero-3-phosphoethanolamine [cytoplasm] | several | - | (fig|222.467.peg.5003 or fig|222.467.peg.700) and fig|222.467.peg.697 and fig|222.467.peg.698 and fig|222.467.peg.699 | -
G3PCabcpp: Sn-glycerol-3-phosphocholine transport via ABC system (periplasm) | ATP [cytoplasm] + Sn-Glycero-3-phosphocholine [periplasm] + H2O [cytoplasm] -> H+ [cytoplasm] + Sn-Glycero-3-phosphocholine [cytoplasm] + ADP [cytoplasm] + Phosphate [cytoplasm] | several | - | (fig|222.467.peg.5003 or fig|222.467.peg.700) and fig|222.467.peg.697 and fig|222.467.peg.698 and fig|222.467.peg.699 | -
PA181abcpp: Phosphatidate transport via ABC system (n-C18:1, periplasm) | 1,2-dioctadec-11-enoyl-sn-glycerol 3-phosphate [cytoplasm] + ATP [cytoplasm] + H2O [cytoplasm] -> H+ [cytoplasm] + ADP [cytoplasm] + Phosphate [cytoplasm] + 1,2-dioctadec-11-enoyl-sn-glycerol 3-phosphate [periplasm] | several | - | fig|222.467.peg.7128 | -
PG160abcpp: Phosphatidylglycerol transport via ABC system (n-C16:0, periplasm) | ATP [cytoplasm] + Phosphatidylglycerol (dihexadecanoyl, n-C16:0) [cytoplasm] + H2O [cytoplasm] -> H+ [cytoplasm] + ADP [cytoplasm] + Phosphate [cytoplasm] + Phosphatidylglycerol (dihexadecanoyl, n-C16:0) [periplasm] | several | - | fig|222.467.peg.7128 | -
FRUpts2pp: Fructose transport via PEP:Pyr PTS (f6p generating) (periplasm) | Phosphoenolpyruvate [cytoplasm] + D-Fructose [periplasm] -> D-Fructose 6-phosphate [cytoplasm] + Pyruvate [cytoplasm] | several | - | fig|222.467.peg.7426 | -
PGP140abcpp: Phosphatidylglycerophosphate transport via ABC system (n-C14:0, periplasm) | ATP [cytoplasm] + Phosphatidylglycerophosphate (ditetradecanoyl, n-C14:0) [cytoplasm] + H2O [cytoplasm] -> H+ [cytoplasm] + ADP [cytoplasm] + Phosphate [cytoplasm] + Phosphatidylglycerophosphate (ditetradecanoyl, n-C14:0) [periplasm] | several | - | fig|222.467.peg.7128 | -
H2tpp: Hydrogen transport diffusion (periplasm) | Hydrogen [periplasm] <-> Hydrogen [cytoplasm] | several | - | none (spontaneous) | -
GAMptspp: D-glucosamine transport via PEP:Pyr PTS (periplasm) | Phosphoenolpyruvate [cytoplasm] + D-Glucosamine [periplasm] -> D-Glucosamine 6-phosphate [cytoplasm] + Pyruvate [cytoplasm] | several | - | fig|222.467.peg.7426 | -